Lysine biosynthesis in Lacticaseibacillus paracasei subsp. paracasei Lpp229
Subsystem of Lactobacillus paracasei subsp. paracasei Lpp229 (Tjmoutinho/Lactobacillus), a genome-scale metabolic model of Lacticaseibacillus paracasei subsp. paracasei Lpp229. It holds 8 reactions and 6 genes.
The model file names no subsystems; reactions are grouped by the subsystem or pathway that their identifiers have in BiGG, VMH, KEGG or MetaCyc, so a group may be only a fragment of its pathway.

- 2-Oxoglutarate + N-acetyl-LL-2,6-diaminopimelate <=> L-Glutamate + L-2-Acetamido-6-oxopimelate in the cytosol. Acetyl-L,L-diaminopimelate aminotransferase (EC 2.6.1.-), encoded by 1256197_._3_._peg_._1409 or 1256197_._3_._peg_._39.
- H2O + Acetyl-CoA + tetrahydrodipicolinate <=> CoA + L-2-Acetamido-6-oxopimelate in the cytosol. Acetyl-CoA:L-2,3,4,5-tetrahydrodipicolinate N2-acetyltransferase (EC 2.3.1.89), encoded by 1256197_._3_._peg_._3041.
- H2O + N-acetyl-LL-2,6-diaminopimelate <=> Acetate + LL-2,6-Diaminopimelate in the cytosol. N6-Acetyl-LL-2,6-diaminoheptanedioate amidohydrolase (EC 3.5.1.47), encoded by 1256197_._3_._peg_._3040.
- LL-2,6-Diaminopimelate <=> meso-2,6-Diaminopimelate in the cytosol. LL-2,6-Diaminoheptanedioate 2-epimerase (EC 5.1.1.7), encoded by 1256197_._3_._peg_._3044.
- H+ + meso-2,6-Diaminopimelate <=> CO2 + L-Lysine in the cytosol. meso-2,6-diaminoheptanedioate carboxy-lyase (L-lysine-forming) (EC 4.1.1.20), encoded by 1256197_._3_._peg_._3042.
- ATP + meso-2,6-Diaminopimelate + UDP-N-acetylmuramoyl-L-alanyl-D-glutamate => ADP + Phosphate + H+ + UDP-N-acetylmuramoyl-L-alanyl-D-gamma-glutamyl-meso-2-6-diaminopimelate in the cytosol. UDP-N-acetylmuramoyl-L-alanyl-D-glutamate:(L)-meso-2,6-diaminoheptanedioate gamma-ligase (ADP-forming) (EC 6.3.2.13), no gene assigned.
- ATP + Ala-Ala + UDP-N-acetylmuramoyl-L-alanyl-D-gamma-glutamyl-meso-2-6-diaminopimelate => ADP + Phosphate + H+ + UDP-N-acetylmuramoyl-L-alanyl-D-glutamyl-6-carboxy-L-lysyl-D-alanyl- D-alanine in the cytosol. UDP-N-acetylmuramoyl-L-alanyl-D-glutamyl-meso-2,6-diaminoheptanedioate:D-alanyl-D-alanine ligase(ADP-forming) (EC 6.3.2.10, 6.3.2.15), no gene assigned.
- L-2-Amino-6-oxopimelate => H2O + H+ + tetrahydrodipicolinate in the cytosol. rxn03012 (EC 3.5.99.-), no gene assigned.